# De Novo Triacylglycerol Biosynthesis TG(16:1(9Z)/24:0/22:6(4Z,7Z,10Z,13Z,16Z,19Z)) (SMP0154506, PW156175)

Organism: Bos taurus
Category: Metabolite Pathway / Metabolic
Propagated by homology from SMP0021299

## Description
A triglyceride (TG, triacylglycerol, TAG, or triacylglyceride) is an ester derived from glycerol and three fatty acids. Triglycerides are the main constituents of body fat in humans and other animals, as well as vegetable fat. They are also present in the blood to enable the bidirectional transference of adipose fat and blood glucose from the liver, and are a major component of human skin oils. (Wikipedia) De novo biosynthesis of triglycerides is also known as the phosphatidic acid pathway, and it is mainly associated with the liver and adipose tissue. All membrane-localized enzymes are coloured dark green in the image. First, dihydroxyacetone phosphate (or glycerone phosphate) from glycolysis is used by the cytosolic enzyme glycerol-3-phosphate dehydrogenase [NAD(+)] to synthesize sn-glycerol 3-phosphate. Second, the mitochondrial outer membrane enzyme glycerol-3-phosphate acyltransferase esterifies an acyl-group to the sn-1 position of sn-glycerol 3-phosphate to form 1-acyl-sn-glycerol 3-phosphate (lysophosphatidic acid or LPA). The next three steps are localized to the endoplasmic reticulum membrane. The enzyme 1-acyl-sn-glycerol-3-phosphate acyltransferase converts LPA into phosphatidic acid (1,2-diacyl-sn-glycerol 3-phosphate) by esterifying an acyl-group to the sn-2 position of the glycerol backbone. Next, magnesium-dependent phosphatidate phosphatase catalyzes the conversion of phosphatidic acid into diacylglycerol. Last, the enzyme diacylglycerol O-acyltransferase synthesizes triacylglycerol from diacylglycerol and a fatty acyl-CoA.

## Reactions among these elements
1. Dihydroxyacetone phosphate + NADH => Glycerol 3-phosphate + NAD; catalysed by Glycerol-3-phosphate dehydrogenase [NAD(+)], cytoplasmic (GPD1)
2. Palmitoleyl-CoA + Glycerol 3-phosphate => Coenzyme A + LysoPA(16:1(9Z)/0:0); catalysed by Glycerol-3-phosphate acyltransferase (GNPAT), glycerol-3-phosphate acyltransferase
3. LysoPA(16:1(9Z)/0:0) + Tetracosanoyl-CoA   => Coenzyme A + PA(16:1(9Z)/24:0); catalysed by 1-Acyl-sn-glycerol-3-phosphate acyltransferase (AGPAT1)
4. PA(16:1(9Z)/24:0) + Water => DG(16:1(9Z)/24:0/0:0) + Phosphate; catalysed by Phosphatidate phosphatase
5. DG(16:1(9Z)/24:0/0:0) + Docosahexaenoyl-CoA => TG(16:1(9Z)/24:0/22:6(4Z,7Z,10Z,13Z,16Z,19Z)) + Coenzyme A; catalysed by Diacylglycerol O-acyltransferase

## Proteins
Glycerol-3-phosphate dehydrogenase [NAD(+)], cytoplasmic (GPD1, Q5EA88)

## Metabolites
Coenzyme A; DG(16:1(9Z)/24:0/0:0); Dihydroxyacetone phosphate; Docosahexaenoyl-CoA; Glycerol 3-phosphate; Hydrogen Ion; LysoPA(16:1(9Z)/0:0); NAD; NADH; PA(16:1(9Z)/24:0); Palmitoleyl-CoA; Phosphate; Tetracosanoyl-CoA  ; TG(16:1(9Z)/24:0/22:6(4Z,7Z,10Z,13Z,16Z,19Z)); Water

## References
PMID 16305752, PMID 16276094, PMID 11860120, PMID 19393038, PMID 11827942, PMID 12077321